One subsystem of Path2Models BMID000000142475, a genome-scale metabolic model of Lactobacillus casei (strain BD-II): 3 reactions and 2 genes.
The model assigns no subsystems; reactions are grouped by the KEGG pathway of their KEGG reaction, so a group may be only a fragment of its pathway. Arrows are two-way because the pipeline did not curate directions.

reaction | equation | compartment | EC | gene rule | PMID
trans-3-Chloro-2-propene-1-ol:NAD+ oxidoreductase | H(+) + NADH(2-) + trans-3-Chloroallyl aldehyde ⇌ 3-chloroprop-2-en-1-ol + NAD(+) | intracellular | 1.1.1.1 | LCBD_0851 | -
cis-3-chloro-2-propene-1-ol:NAD+ oxidoreductase | H(+) + NADH(2-) + cis-3-Chloroallyl aldehyde ⇌ cis-3-chloroprop-2-en-1-ol + NAD(+) | intracellular | 1.1.1.1 | LCBD_0851 | -
Chloroacetic acid halidohydrolase | H(+) + glycolate + Cl(-) ⇌ chloroacetate + H2O | intracellular | 3.8.1.10, 3.8.1.2, 3.8.1.3, 3.8.1.9 | LCBD_0889 | -

Genes: LCBD_0851, LCBD_0889

Subsystem: Chloroalkane and chloroalkene degradation